# Cardiolipin Biosynthesis CL(8:0/12:0/13:0/16:0) (SMP0667994)

Organism: Rattus norvegicus
Category: Metabolite Pathway / Metabolic
Propagated by homology from SMP0227021

## Summary
Cardiolipin (CL) is an important component of the inner mitochondrial membrane where it constitutes about 20% of the total lipid composition. It is essential for the optimal function of numerous enzymes that are involved in mitochondrial energy metabolism (Wikipedia). Cardiolipin biosynthesis occurs mainly in the mitochondria, but there also exists an alternative synthesis route for CDP-diacylglycerol that takes place in the endoplasmic reticulum. This second route may supplement this pathway. All membrane-localized enzymes are coloured dark green in the image. First, dihydroxyacetone phosphate (or glycerone phosphate) from glycolysis is used by the cytosolic enzyme glycerol-3-phosphate dehydrogenase [NAD(+)] to synthesize sn-glycerol 3-phosphate. Second, the mitochondrial outer membrane enzyme glycerol-3-phosphate acyltransferase esterifies an acyl-group to the sn-1 position of sn-glycerol 3-phosphate to form 1-acyl-sn-glycerol 3-phosphate (lysophosphatidic acid or LPA). Third, the enzyme 1-acyl-sn-glycerol-3-phosphate acyltransferase converts LPA into phosphatidic acid (PA or 1,2-diacyl-sn-glycerol 3-phosphate) by esterifying an acyl-group to the sn-2 position of the glycerol backbone. PA is then transferred to the inner mitochondrial membrane to continue cardiolipin synthesis. Fourth, magnesium-dependent phosphatidate cytidylyltransferase catalyzes the conversion of PA into CDP-diacylglycerol. Fifth, CDP-diacylglycerol--glycerol-3-phosphate 3-phosphatidyltransferase synthesizes phosphatidylglycerophosphate (PGP). Sixth, phosphatidylglycerophosphatase and protein-tyrosine phosphatase dephosphorylates PGP to form phosphatidylglycerol (PG). Last, cardiolipin synthase catalyzes the synthesis of cardiolipin by transferring a phosphatidyl group from a second CDP-diacylglycerol to PG. It requires a divalent metal cation cofactor.

## References
PMID 15057822, PMID 22673903, PMID 15489334, PMID 15632090